EMBL GEMs Paenibacillus alvei DSM 29: Methionine Metabolism
Organism: Paenibacillus alvei DSM 29
19 reactions and 13 genes.
The model file names no subsystems; reactions are grouped by the subsystem or pathway that their identifiers have in BiGG, VMH, KEGG or MetaCyc, so a group may be only a fragment of its pathway.

1. Adenosylhomocysteinase (AHCi), EC 3.3.1.1
   S-Adenosyl-L-homocysteine + H2O <=> Adenosine + L-Homocysteine  (cytosol)
   Genes: OB446_RS61465

2. Methionine synthase (METS), EC 2.1.1.13
   5-Methyltetrahydrofolate + L-Homocysteine => H+ + L-Methionine + 5,6,7,8-Tetrahydrofolate  (cytosol)
   Genes: metH or metE

3. Methionine adenosyltransferase (METAT), EC 2.5.1.6
   ATP + H2O + L-Methionine => S-Adenosyl-L-methionine + Phosphate + Diphosphate  (cytosol)
   Genes: metK

4. Methionine g lyase (METGL), EC 4.4.1.11
   H2O + L-Methionine => 2-Oxobutanoate + Ammonium + Methanethiol  (cytosol)
   Genes: OB446_RS32195 or WP_005549859.1

5. METS (METS_1), EC 2.1.1.13
   5-Methyltetrahydrofolate + L-Homocysteine => L-Methionine + 5,6,7,8-Tetrahydrofolate  (cytosol)
   Genes: metH

6. S-adenosylhomocysteine nucleosidase (AHCYSNS), EC 3.2.2.9
   S-Adenosyl-L-homocysteine + H2O => Adenine + S-Ribosyl-L-homocysteine  (cytosol)
   Genes: OB446_RS61865

7. S-ribosylhomocysteine cleavage enzyme (RHCCE), EC 4.4.1.21
   S-Ribosyl-L-homocysteine => 4,5-dihydroxy-2,3-pentanedione + L-Homocysteine  (cytosol)
   Genes: OB446_RS60715

8. 4,5-dihydroxy-2,3-pentanedione cyclization (spontaneous) (DHPTDCs)
   4,5-dihydroxy-2,3-pentanedione => H2O + 4-hydroxy-5-methyl-3(2H)-furanone  (cytosol)
   Genes: none (spontaneous)

9. 1 2 dihydroxy 3 keto 5 methylthiopentene dioxygenase  2 keto 4 methylthiobutyrate (DKMD2K)
   O2 + 1 2 dihydroxy 3 keto 5 methylthiopentene => Formate + 2-keto-4-methylthiobutyrate  (cytosol)
   Genes: mtnD

10. Homoserine O trans acetylase (HSERTA), EC 2.3.1.31
   Acetyl-CoA + L-Homoserine <=> CoA + O Acetyl L homoserine  (cytosol)
   Genes: OB446_RS59180

11. O acetylhomoserine  thiol  lyase (AHSERL2), EC 2.5.1.49
   Hydrogen sulfide + O Acetyl L homoserine => Acetate + H+ + L-Homocysteine  (cytosol)
   Genes: OB446_RS59180 or OB446_RS45605

12. Metb1 (METB1), EC 2.5.1.48
   L-Cysteine + O Acetyl L homoserine => Acetate + L-Cystathionine + H+  (cytosol)
   Genes: OB446_RS32195 or OB446_RS45605

13. Cystathionine g lyase (CYSTGL), EC 4.4.1.1
   L-Cystathionine + H2O => 2-Oxobutanoate + L-Cysteine + Ammonium  (cytosol)
   Genes: OB446_RS45605

14. O-succinylhomoserine lyase (L-cysteine) (SHSL1), EC 2.5.1.48
   L-Cysteine + O-Succinyl-L-homoserine => L-Cystathionine + H+ + Succinate  (cytosol)
   Genes: OB446_RS32195 or OB446_RS45605

15. Cystathionine b-lyase (CYSTL), EC 4.4.1.8
   L-Cystathionine + H2O => L-Homocysteine + Ammonium + Pyruvate  (cytosol)
   Genes: OB446_RS45600 or OB446_RS45605

16. Homoserine O-succinyltransferase (HSST), EC 2.3.1.46
   L-Homoserine + Succinyl-CoA => CoA + O-Succinyl-L-homoserine  (cytosol)
   Genes: metA

17. O succinylhomoserine lyase  H2S (SHSL2), EC 2.5.1.-, 2.5.1.48
   Hydrogen sulfide + O-Succinyl-L-homoserine => L-Homocysteine + Succinate  (cytosol)
   Genes: OB446_RS45605

18. O-succinylhomoserine lyase (H2S) (SHSL2r), EC 2.5.1.48
   Hydrogen sulfide + O-Succinyl-L-homoserine => H+ + L-Homocysteine + Succinate  (cytosol)
   Genes: OB446_RS32195 or OB446_RS59180 or OB446_RS45605

19. O succinylhomoserine lyase  elimination   reversible (SHSL4r), EC 4.2.99.9
   H2O + O-Succinyl-L-homoserine => 2-Oxobutanoate + H+ + Ammonium + Succinate  (cytosol)
   Genes: OB446_RS32195 or OB446_RS45605